Published model AraGEM: Alanine, aspartate and glutamate metabolism
Organism: Arabidopsis thaliana
22 reactions and 27 genes.
The model file names no subsystems; reactions are grouped by the subsystem or pathway that their identifiers have in BiGG, VMH, KEGG or MetaCyc, so a group may be only a fragment of its pathway.

1. alanine aminotransferase, putative (R00258_p)
   2-Oxoglutarate_p + L-Alanine ⇌ L-Glutamate_p + Pyruvate_p  (plastid)
   Genes: AOAT2 [AT1G70580]

2. glutamate-ammonia ligase (EC 6.3.1.2) precursor, chloroplast (clone lambdaAtgsl1) (pir||S18600); chloroplast and mitochondrial (R00253_p)
   ATP_p + L-Glutamate_p + NH3_p → ADP_p + L-Glutamine_p + Orthophosphate_p  (plastid)
   Genes: GLN1;5 [AT1G48470] or GLN1.3 [AT3G17820] or GS2 [AT5G35630] or GSR 1 [AT5G37600]

3. glutamate synthase, NADH-dependent glutamate synthase, located in plastid (R00093_p)
   2-Oxoglutarate_p + H+_p + L-Glutamine_p + NADH → 2 L-Glutamate_p + NAD+  (plastid)
   Genes: GLT1 [AT5G53460] Closed in the default model.

4. aspartate aminotransferase, chloroplast (transaminase A/Asp3) (R00355_p)
   2-Oxoglutarate_p + L-Aspartate ⇌ L-Glutamate_p + Oxaloacetate_p  (plastid)
   Genes: ASP4 [AT1G62800] or ASP1 [AT2G30970] or ASP5 [AT4G31990] or ASP3 [AT5G11520] or ASP2 [AT5G19550]

5. alanine--glyoxylate aminotransferase, putative / beta-alanine-pyruvate aminotransferase, putative / AGT, putative (R00369_c)
   Glyoxylate + L-Alanine_c ⇌ Glycine_c + Pyruvate_c  (cytosol)
   Genes: AGT2 [AT4G39660]

6. alanine aminotransferase, putative (R00258_c)
   2-Oxoglutarate_c + L-Alanine_c ⇌ L-Glutamate_c + Pyruvate_c  (cytosol)
   Genes: AOAT2 [AT1G70580]

7. glutamate dehydrogenase, putative (R00243_c)
   H2O_c + L-Glutamate_c + NAD+ → 2-Oxoglutarate_c + H+_c + NADH + NH3_c  (cytosol)
   Genes: GDH3 [AT3G03910] or GDH2 [AT5G07440] or GDH1 [AT5G18170]

8. glutamate synthase [NADH], chloroplast, putative (R00114_c)
   2-Oxoglutarate_c + H+_c + L-Glutamine_c + NADPH → 2 L-Glutamate_c + NADP+  (cytosol)
   Genes: GLT1 [AT5G53460] Closed in the default model.

9. glutamine synthetase, putative, cytosolic (R00253_c)
   ATP_c + L-Glutamate_c + NH3_c ⇌ ADP_c + L-Glutamine_c + Orthophosphate_c  (cytosol)
   Genes: GLN1;5 [AT1G48470] or GLN1.3 [AT3G17820] or GS2 [AT5G35630] or GSR 1 [AT5G37600]

10. Carbon-dioxide:ammonia ligase (R00149_c)
   2 ATP_c + CO2_c + H2O_c + NH3_c ⇌ 2 ADP_c + Carbamoyl phosphate + Orthophosphate_c  (cytosol)
   Genes: CARB [AT1G29900]

11. asparagine synthetase 1 [glutamine-hydrolyzing] / glutamine-dependent asparagine synthetase 1 (ASN1) (R00578_c)
   ATP_c + H2O_c + L-Aspartate_c + L-Glutamine_c → AMP_c + L-Asparagine + L-Glutamate_c + Pyrophosphate_c  (cytosol)
   Genes: ASN1 [AT3G47340] or ASN3 [AT5G10240] or ASN2 [AT5G65010]

12. arginosuccinate synthase family (R01954_c)
   ATP_c + L-Aspartate_c + L-Citrulline_c ⇌ AMP_c + N-(L-Arginino)succinate + Pyrophosphate_c  (cytosol)
   Genes: AT4G24830

13. argininosuccinate lyase (AtArgH) (R01086_c)
   N-(L-Arginino)succinate ⇌ Fumarate + L-Arginine  (cytosol)
   Genes: AT5G10920

14. asparaginase (R00485_c)
   H2O_c + L-Asparagine → L-Aspartate_c + NH3_c  (cytosol)

15. aspartate aminotransferase, cytoplasmic isozyme 2 / transaminase A (ASP4) (R00355_c)
   2-Oxoglutarate_c + L-Aspartate_c ⇌ L-Glutamate_c + Oxaloacetate_c  (cytosol)
   Genes: ASP4 [AT1G62800] or ASP1 [AT2G30970] or ASP5 [AT4G31990] or ASP3 [AT5G11520] or ASP2 [AT5G19550]

16. glutamate decarboxylase 2 (GAD 2) (R00261_c)
   L-Glutamate_c → 4-Aminobutanoate + CO2_c  (cytosol)
   Genes: GAD3 [AT2G02000] or ADC1 [AT2G16500] or GAD5 [AT3G17760] or ADC2 [AT4G34710] or GAD [AT5G17330]

17. glucosamine--fructose-6-phosphate aminotransferase [isomerizing], putative / hexosephosphate aminotransferase, putative / glucosamine-6-phosphate synthase, putative / D-fructose-6-phosphate amidotransferase, putative / GLCN6P synthase, putative (R00768_c)
   D-Fructose 6-phosphate + L-Glutamine_c ⇌ D-Glucosamine 6-phosphate + L-Glutamate_c  (cytosol)

18. succinate-semialdehyde dehydrogenase (SSADH1) (R00713_c)
   H2O_c + NAD+ + Succinate semialdehyde ⇌ H+_c + NADH + Succinate_c  (cytosol)

19. Carbon-dioxide:ammonia ligase (R00149_p)
   2 ATP_p + CO2_p + H2O_p + NH3_p → 2 ADP_p + Carbamoyl phosphate + Orthophosphate_p  (plastid)
   Genes: CARB [AT1G29900] Closed in the default model.

20. glutamate dehydrogenase, putative, mitochondrial (R00243_m)
   H2O_m + L-Glutamate_m + NAD+ → 2-Oxoglutarate_m + H+_m + NADH + NH3_m  (mitochondrion)
   Genes: AT1G51720

21. aspartate aminotransferase, mitochondrial / transaminase A (ASP1) (R00355_m)
   2-Oxoglutarate_m + L-Aspartate_m ⇌ L-Glutamate_m + Oxaloacetate_m  (mitochondrion)
   Genes: ASP4 [AT1G62800] or ASP1 [AT2G30970] or ASP5 [AT4G31990] or ASP3 [AT5G11520] or ASP2 [AT5G19550]

22. glutamate-ammonia ligase (EC 6.3.1.2) precursor, chloroplast (clone lambdaAtgsl1) (pir||S18600); chloroplast and mitochondrial (R00253_m)
   ATP_m + L-Glutamate_m + NH3_m → ADP_m + L-Glutamine_m + Orthophosphate_m  (mitochondrion)
   Genes: GLN1;5 [AT1G48470] or GLN1.3 [AT3G17820] or GS2 [AT5G35630] or GSR 1 [AT5G37600]

Genes: GLT1, GDH3, GDH2, GDH1, AT1G51720, GLN1;5, GLN1.3, GS2, GSR 1, AOAT2, GAD3, ADC1, GAD5, ADC2, GAD, ASP4, ASP1, ASP5, ASP3, ASP2, AGT2, ASN1, ASN3, ASN2, AT5G10920, AT4G24830, CARB